One subsystem of 2032625.0 (lanl/friendlyNets), a genome-scale metabolic model of Halomonas salipaludis: 35 reactions and 27 genes.
The model file names no subsystems; reactions are grouped by the subsystem or pathway that their identifiers have in BiGG, VMH, KEGG or MetaCyc, so a group may be only a fragment of its pathway.

1. (3R)-3-Hydroxybutanoyl-[acyl-carrier-protein] hydro-lyase, EC 2.3.1.85, 2.3.1.86, 4.2.1.58
   (R)-3-Hydroxyoctanoyl-[acyl-carrier protein] ⇌ (2E)-Octenoyl-[acp] + H2O  (cytosol)
   Genes: WP_095621766.1 or WP_095623193.1

2. Octanoyl-[acyl-carrier protein]:malonyl-CoA C-acyltransferase(decarboxylating, oxoacyl- and enoyl-reducing), EC 1.3.1.9, 2.3.1.86
   NADH + H+ + (2E)-Octenoyl-[acp] → NAD + Octanoyl-ACP  (cytosol)
   Genes: WP_095623295.1 or WP_095622786.1

3. Octanoyl-[acyl-carrier protein]:malonyl-[acyl-carrier-protein] C-acyltransferase (decarboxylating), EC 2.3.1.179, 2.3.1.180, 2.3.1.41
   Octanoyl-ACP + Malonyl-acyl-carrierprotein- → CO2 + 3-oxodecanoyl-acp + ACP  (cytosol)
   Genes: WP_095623194.1 or WP_095622127.1 or WP_095622801.1 or WP_095618845.1 or WP_095619794.1 or WP_095619780.1

4. (3R)-3-Hydroxydecanoyl-[acyl-carrier-protein]:NADP+ oxidoreductase, EC 1.1.1.100, 2.3.1.85, 2.3.1.86
   (R)-3-Hydroxydecanoyl-[acyl-carrier protein] + NADP ⇌ 3-oxodecanoyl-acp + NADPH + H+  (cytosol)
   Genes: WP_095620610.1 or WP_095622126.1 or WP_095619796.1

5. [Acyl-carrier-protein] acetyltransferase
   hexadecanoyl-acp + CoA + H+ ⇌ Palmitoyl-CoA + ACP  (cytosol)
   Genes: WP_095622125.1

6. Malonyl-CoA:[acyl-carrier-protein] S-malonyltransferase, EC 2.3.1.39, 2.3.1.85, 2.3.1.86
   H+ + Malonyl-CoA + ACP ⇌ CoA + Malonyl-acyl-carrierprotein-  (cytosol)
   Genes: WP_229358966.1 or WP_095619782.1 or WP_016414620.1 or WP_095622125.1

7. butyryl-[acyl-carrier protein]:malonyl-[acyl-carrier-protein] C-acyltransferase (decarboxylating), EC 2.3.1.179, 2.3.1.180, 2.3.1.41
   Butyryl-ACP + Malonyl-acyl-carrierprotein- → 3-Oxohexanoyl-[acp] + CO2 + ACP  (cytosol)
   Genes: WP_095619797.1 or WP_095623194.1 or WP_095622127.1 or WP_095622801.1 or WP_095618845.1 or WP_095619794.1 or WP_095619780.1

8. (3R)-3-Hydroxyhexanoyl-[acyl-carrier-protein]:NADP+ oxidoreductase, EC 1.1.1.100, 2.3.1.85, 2.3.1.86
   D-3-Hydroxyhexanoyl-[acp] + NADP ⇌ NADPH + 3-Oxohexanoyl-[acp]  (cytosol)
   Genes: WP_095620610.1 or WP_095622126.1 or WP_095619796.1

9. acetyl-CoA:[acyl-carrier-protein] S-acetyltransferase, EC 2.3.1.179, 2.3.1.180, 2.3.1.38
   Acetyl-CoA + ACP ⇌ CoA + Acetyl-ACP  (cytosol)
   Genes: WP_229358966.1 or WP_095619782.1 or WP_016414620.1

10. Acyl-[acyl-carrier-protein]:malonyl-[acyl-carrier-protein] C-acyltransferase (decarboxylating), EC 2.3.1.179, 2.3.1.180, 2.3.1.41
   Acetyl-ACP + Malonyl-acyl-carrierprotein- → CO2 + Acetoacetyl-ACP + ACP  (cytosol)
   Genes: WP_095619797.1 or WP_095623194.1 or WP_095622127.1 or WP_095622801.1 or WP_095618845.1 or WP_095619794.1 or WP_095619780.1

11. (3R)-3-Hydroxybutanoyl-[acyl-carrier protein]:NADP+ oxidoreductase, EC 1.1.1.100, 2.3.1.85, 2.3.1.86
   NADP + (R)-3-Hydroxybutanoyl-[acyl-carrier protein] ⇌ NADPH + Acetoacetyl-ACP  (cytosol)
   Genes: WP_095620610.1 or WP_095622126.1 or WP_095619796.1

12. hexanoyl-[acyl-carrier protein]:malonyl-[acyl-carrier-protein] C-acyltransferase (decarboxylating), EC 2.3.1.179, 2.3.1.180, 2.3.1.41
   Hexanoyl-ACP + H+ + Malonyl-acyl-carrierprotein- → 3-oxooctanoyl-acp + CO2 + ACP  (cytosol)
   Genes: WP_095619797.1 or WP_095623194.1 or WP_095622127.1 or WP_095622801.1 or WP_095618845.1 or WP_095619794.1 or WP_095619780.1

13. (3R)-3-Hydroxyoctanoyl-[acyl-carrier-protein]:NADP+ oxidoreductase, EC 1.1.1.100, 2.3.1.85, 2.3.1.86
   NADP + (R)-3-Hydroxyoctanoyl-[acyl-carrier protein] ⇌ NADPH + H+ + 3-oxooctanoyl-acp  (cytosol)
   Genes: WP_095620610.1 or WP_095622126.1 or WP_095619796.1

14. FabH, EC 2.3.1.180
   Acetyl-CoA + Malonyl-acyl-carrierprotein- → Acetoacetyl-ACP + CoA + CO2  (cytosol)
   Genes: WP_095619636.1

15. Decanoyl-[acyl-carrier protein]:malonyl-[acyl-carrier-protein] C-acyltransferase (decarboxylating), EC 2.3.1.179, 2.3.1.180, 2.3.1.41
   Decanoyl-ACP + Malonyl-acyl-carrierprotein- → 3-oxododecanoyl-acp + CO2 + ACP  (cytosol)
   Genes: WP_095623194.1 or WP_095622127.1 or WP_095622801.1 or WP_095618845.1 or WP_095619794.1 or WP_095619780.1

16. (3R)-3-Hydroxydodecanoyl-[acyl-carrier-protein]:NADP+ oxidoreductase, EC 1.1.1.100, 2.3.1.85, 2.3.1.86
   D-3-Hydroxydodecanoyl-[acp] + NADP ⇌ NADPH + 3-oxododecanoyl-acp  (cytosol)
   Genes: WP_095620610.1 or WP_095622126.1

17. dodecanoyl-[acyl-carrier-protein]:malonyl-[acyl-carrier-protein] C-acyltransferase (decarboxylating), EC 2.3.1.179, 2.3.1.180, 2.3.1.41
   Dodecanoyl-ACP + Malonyl-acyl-carrierprotein- → 3-oxotetradecanoyl-acp + CO2 + ACP  (cytosol)
   Genes: WP_095623194.1 or WP_095622127.1 or WP_095622801.1 or WP_095618845.1 or WP_095619794.1 or WP_095619780.1

18. (3R)-3-Hydroxytetradecanoyl-[acyl-carrier-protein]:NADP+ oxidoreductase, EC 1.1.1.100, 2.3.1.85, 2.3.1.86
   NADP + HMA ⇌ NADPH + 3-oxotetradecanoyl-acp  (cytosol)
   Genes: WP_095620610.1 or WP_095622126.1

19. Tetradecanoyl-[acyl-carrier protein]:malonyl-[acyl-carrier-protein] C-acyltransferase (decarboxylating), EC 2.3.1.179, 2.3.1.180, 2.3.1.41
   Myristoyl-ACP + Malonyl-acyl-carrierprotein- → CO2 + 3-oxohexadecanoyl-acp + ACP  (cytosol)
   Genes: WP_095619797.1 or WP_095623194.1 or WP_095622127.1 or WP_095622801.1 or WP_095618845.1 or WP_095619794.1 or WP_095619780.1

20. (3R)-3-Hydroxypalmitoyl-[acyl-carrier-protein]:NADP+ oxidoreductase, EC 1.1.1.100, 2.3.1.85, 2.3.1.86
   R-3-hydroxypalmitoyl-acyl-carrierprotein- + NADP ⇌ 3-oxohexadecanoyl-acp + NADPH  (cytosol)
   Genes: WP_095620610.1 or WP_095622126.1 or WP_095619796.1

21. (3R)-3-Hydroxybutanoyl-[acyl-carrier-protein] hydro-lyase, EC 4.2.1.58
   (R)-3-Hydroxybutanoyl-[acyl-carrier protein] ⇌ But-2-enoyl-[acyl-carrier protein] + H2O  (cytosol)
   Genes: WP_095623193.1 or WP_095621766.1

22. Butyryl-[acyl-carrier protein]:malonyl-CoA C-acyltransferase(decarboxylating, oxoacyl- and enoyl-reducing), EC 1.3.1.9, 2.3.1.86
   NADH + 2 H+ + But-2-enoyl-[acyl-carrier protein] → NAD + Butyryl-ACP  (cytosol)
   Genes: WP_095623295.1 or WP_095622786.1

23. (3R)-3-Hydroxypalmitoyl-[acyl-carrier-protein] hydro-lyase, EC 2.3.1.85, 2.3.1.86, 4.2.1.59
   HMA ⇌ (2E)-Tetradecenoyl-[acp] + H2O  (cytosol)
   Genes: WP_095623193.1

24. Tetradecanoyl-[acyl-carrier protein]:malonyl-CoA C-acyltransferase(decarboxylating, oxoacyl- and enoyl-reducing), EC 1.3.1.9, 2.3.1.86
   NADH + 2 H+ + (2E)-Tetradecenoyl-[acp] → NAD + Myristoyl-ACP  (cytosol)
   Genes: WP_095623295.1 or WP_095622786.1

25. (3R)-3-Hydroxybutanoyl-[acyl-carrier-protein] hydro-lyase, EC 2.3.1.85, 2.3.1.86, 4.2.1.58
   D-3-Hydroxyhexanoyl-[acp] ⇌ (2E)-Hexenoyl-[acp] + H2O  (cytosol)
   Genes: WP_095623193.1 or WP_095621766.1

26. Hexanoyl-[acyl-carrier protein]:malonyl-CoA C-acyltransferase(decarboxylating, oxoacyl- and enoyl-reducing), EC 1.3.1.9, 2.3.1.86
   NADH + H+ + (2E)-Hexenoyl-[acp] → NAD + Hexanoyl-ACP  (cytosol)
   Genes: WP_095623295.1 or WP_095622786.1

27. Palmitate:CoA ligase (AMP-forming), EC 6.2.1.3
   ATP + CoA + Palmitate → PPi + AMP + H+ + Palmitoyl-CoA  (cytosol)
   Genes: WP_095623051.1 or WP_095621258.1 or WP_095623078.1 or WP_095621649.1 or WP_095619638.1 or WP_095620117.1

28. (3R)-3-Hydroxybutanoyl-[acyl-carrier-protein] hydro-lyase, EC 2.3.1.85, 2.3.1.86, 4.2.1.58
   D-3-Hydroxydodecanoyl-[acp] ⇌ H2O + (2E)-Dodecenoyl-[acp]  (cytosol)
   Genes: WP_095623193.1 or WP_095621766.1

29. Dodecanoyl-[acyl-carrier protein]:malonyl-CoA C-acyltransferase(decarboxylating, oxoacyl- and enoyl-reducing), EC 1.3.1.9, 2.3.1.86
   (2E)-Dodecenoyl-[acp] + NADH + 2 H+ → Dodecanoyl-ACP + NAD  (cytosol)
   Genes: WP_095623295.1 or WP_095622786.1

30. Acetyl-CoA:carbon-dioxide ligase (ADP-forming), EC 6.4.1.2
   ATP + Acetyl-CoA + H2CO3 → ADP + Phosphate + H+ + Malonyl-CoA  (cytosol)
   Genes: WP_095622913.1 or WP_095621428.1

31. (3R)-3-Hydroxypalmitoyl-[acyl-carrier-protein] hydro-lyase, EC 2.3.1.85, 2.3.1.86, 4.2.1.61
   R-3-hydroxypalmitoyl-acyl-carrierprotein- ⇌ H2O + (2E)-Hexadecenoyl-[acp]  (cytosol)
   Genes: WP_095623193.1 or WP_095621766.1

32. Hexadecanoyl-[acyl-carrier protein]:malonyl-CoA C-acyltransferase(decarboxylating, oxoacyl- and enoyl-reducing), EC 1.3.1.9, 2.3.1.86
   (2E)-Hexadecenoyl-[acp] + NADH + H+ → NAD + hexadecanoyl-acp  (cytosol)
   Genes: WP_095623295.1 or WP_095622786.1

33. (3R)-3-Hydroxybutanoyl-[acyl-carrier-protein] hydro-lyase, EC 2.3.1.85, 2.3.1.86, 4.2.1.58
   (R)-3-Hydroxydecanoyl-[acyl-carrier protein] ⇌ H2O + H+ + (2E)-Decenoyl-[acp]  (cytosol)
   Genes: WP_095623193.1

34. Decanoyl-[acyl-carrier protein]:malonyl-CoA C-acyltransferase(decarboxylating, oxoacyl- and enoyl-reducing), EC 1.3.1.9, 2.3.1.86
   (2E)-Decenoyl-[acp] + NADH + 2 H+ → NAD + Decanoyl-ACP  (cytosol)
   Genes: WP_095623295.1 or WP_095622786.1

35. decenoyl-[acyl-carrier-protein] delta2-trans-delta3-cis-isomerase, EC 5.3.3.14
   (2E)-Decenoyl-[acp] ⇌ cis-3-Decenoyl-[acyl-carrier protein]  (cytosol)
   Genes: WP_095623193.1 or WP_095623193.1

Genes: WP_095621766.1, WP_095623193.1, WP_095619797.1, WP_095623194.1, WP_095622127.1, WP_095622801.1, WP_095618845.1, WP_095619794.1, WP_095619780.1, WP_095623295.1, WP_095622786.1, WP_095619636.1, WP_095622125.1, WP_095620610.1, WP_095622126.1, WP_095619796.1, WP_229358966.1, WP_095619782.1, WP_016414620.1, WP_095623051.1, WP_095621258.1, WP_095623078.1, WP_095621649.1, WP_095619638.1, WP_095620117.1, WP_095622913.1, WP_095621428.1

Subsystem: Fatty acid biosynthesis